One subsystem of 72759.16 (emmamglass/PATHGENN), a genome-scale metabolic model of Staphylococcus aureus: 6 reactions and 5 genes.
The model file names no subsystems; reactions are grouped by the subsystem or pathway that their identifiers have in BiGG, VMH, KEGG or MetaCyc, so a group may be only a fragment of its pathway.
The model names genes by KEGG entries, such as sau:SA0122. These are probably homologs, not this organism's own genes.

1. (S,S)-Butane-2,3-diol:NAD+ oxidoreductase, EC 1.1.1.76
   (S,S)-2,3-Butanediol + NAD ⇌ NADH + H+ + ACTN  (cytosol)
   Genes: sau:SA0122 or sav:SAV2472

2. Acetoin:NAD+ oxidoreductase, EC 1.1.1.-, 1.1.1.304, 1.1.1.5
   ACTN + NAD ⇌ DTYL + NADH + H+  (cytosol)
   Genes: sau:SA0122 or sav:SAV2472

3. (R)-Acetoin:NAD+ oxidoreductase, EC 1.1.1.303
   (-)-acetoin + NAD ⇌ NADH + H+ + DTYL  (cytosol)
   Genes: sau:SA0122

4. (R,R)-Butane-2,3-diol:NAD+ oxidoreductase, EC 1.1.1.4
   BDOH + NAD ⇌ NADH + H+ + ACTN  (cytosol)
   Genes: sau:SA0122

5. butanal dehydrogenase, EC 1.2.1.10, 1.2.1.57, 1.2.1.87
   Butanal + NAD + CoA ⇌ NADH + H+ + Butyryl-CoA  (cytosol)
   Genes: sau:SA0143

6. (S)-2-Hydroxy-2-Methyl-3-Oxobutanoate Carboxy-Lyase, EC 4.1.1.5
   H+ + (2S)-2-hydroxy-2-methyl-3-oxobutanoate → CO2 + (-)-acetoin  (cytosol)
   Genes: sau:SA2394 or sau:SA2007

Subsystem: Butanoate metabolism